28132.5 (emmamglass/PATHGENN): Nitrotoluene degradation
Organism: Prevotella melaninogenica
3 reactions and 1 gene.
The model file names no subsystems; reactions are grouped by the subsystem or pathway that their identifiers have in BiGG, VMH, KEGG or MetaCyc, so a group may be only a fragment of its pathway.
Gene identifiers with a prefix, such as elz:FCS00_02165, appear to be sequence matches in KEGG and can belong to other species.

- Trinitrotoluene + 2 NADPH + 2 H+ <=> 4-Hydroxylamino-2,6-dinitrotoluene + H2O + 2 NADP in the cytosol. rxn07804 (EC 1.-.-.-), encoded by elz:FCS00_02165.
- 2 NADH + 2 H+ + Trinitrotoluene <=> H2O + 2 NAD + 4-Hydroxylamino-2,6-dinitrotoluene in the cytosol. rxn07807 (EC 1.-.-.-), encoded by elz:FCS00_02165.
- 2 NADH + 2 H+ + Trinitrotoluene <=> 2-Hydroxylamino-4,6-dinitrotoluene + H2O + 2 NAD in the cytosol. rxn07832 (EC 1.-.-.-), encoded by elz:FCS00_02165.